Pathway: Integrated stress response (ISR) signaling pathway - Halomonas sp. A40-4
KEGG pathway hspe04156
Organism: Halomonas sp. A40-4 (Prokaryotes > Bacteria > other Gammaproteobacteria > Halomonas)
The steps and any description are KEGG's general ones. This genome's genes are matched to them by orthology.
Only part of this genome's gene assignments is listed here.
Class: Cellular Processes > Cell growth and death

[Genes]
- dnaK (IT895_01435): molecular chaperone DnaK [K04043]
- groL (IT895_09870): chaperonin GroEL [K04077; EC 5.6.1.7]
- htpG (IT895_11190): molecular chaperone HtpG [K04079]
